One subsystem of ZS_bin_17_pep (JianfengLiu1/Biohydrogen_GEMs_iMeta), a genome-scale metabolic model of an organism or community that the file does not name: 3 reactions and 1 gene.
The model file names no subsystems; reactions are grouped by the subsystem or pathway that their identifiers have in BiGG, VMH, KEGG or MetaCyc, so a group may be only a fragment of its pathway.

1. Mannase
   H2O + Mannotetraose → D-Mannose + Mannotriose (beta-1,4)  (cytosol)
   Genes: ZS_bin_17_GM001588

2. Mannase
   H2O + Mannotriose (beta-1,4) → D-Mannose + Mannobiose (beta-1,4)  (cytosol)
   Genes: ZS_bin_17_GM001588

3. Mannase
   H2O + Mannobiose (beta-1,4) → 2 D-Mannose  (cytosol)
   Genes: ZS_bin_17_GM001588

Subsystem: Mannan Metabolism